Generated from BioCyc Pathway/Genome Database (SystemsBioinformatics/pub-data): Reactions with no subsystem (part 1 of 4)
Organism: Lactiplantibacillus plantarum WCFS1
528 reactions and 331 genes.

1. ENTDB-RXN, EC 2.7.8.7
   an apo-[EntB aryl-carrier protein] + CoA => a holo-[EntB aryl-carrier protein] + adenosine 3',5'-bisphosphate + H+  (CCO-CYTOSOL)
   Genes: (lp_1682) or (lp_0582) or (lp_0522)
   Note: BIOCYC: ENTDB-RXN

2. RXN-10994, EC 2.7.8.7
   an apo-[VibB aryl-carrier protein] + CoA <=> a holo-[VibB aryl-carrier protein] + adenosine 3',5'-bisphosphate + H+  (CCO-CYTOSOL)
   Genes: (lp_0522) or (lp_1682)
   Note: BIOCYC: RXN-10994

3. RXN-15889, EC 2.7.8.7
   an apo-[EntF L-seryl-carrier protein] + CoA <=> a holo-[EntF L-seryl-carrier protein] + adenosine 3',5'-bisphosphate + H+  (CCO-CYTOSOL)
   Genes: (lp_0522) or (lp_1682)
   Note: BIOCYC: RXN-15889

4. RXN-16759, EC 2.7.8.7
   an apo-[LYS2 L-2-aminoadipyl-carrier-protein] + CoA <=> a holo-[LYS2 L-2-aminoadipyl-carrier-protein] + adenosine 3',5'-bisphosphate + H+  (CCO-CYTOSOL)
   Genes: (lp_0582) or (lp_0522)
   Note: BIOCYC: RXN-16759

5. RXN-10674, EC 2.7.8.7
   an apo-AsbD acyl-carrier protein + CoA <=> a holo-[AsbD acyl-carrier protein] + adenosine 3',5'-bisphosphate + H+  (CCO-CYTOSOL)
   Genes: (lp_0582) or (lp_0522)
   Note: BIOCYC: RXN-10674

6. ATP:D-ribulose 5-phosphotransferase (D-RIBULOKIN-RXN), EC 2.7.1.47
   ATP + D-ribulose <=> ADP + D-ribulose 5-phosphate + H+  (CCO-CYTOSOL)
   Genes: lp_3556
   Note: BIOCYC: D-RIBULOKIN-RXN

7. D-Ribulose-5-phosphate 3-epimerase (RIBULP3EPIM-RXN), EC 5.1.3.1
   D-ribulose 5-phosphate <=> D-xylulose 5-phosphate  (CCO-CYTOSOL)
   Genes: lp_1621
   Note: BIOCYC: RIBULP3EPIM-RXN

8. D-Xylulose 5-phosphate D-glyceraldehyde-3-phosphate-lyase (PHOSPHOKETOLASE-RXN), EC 4.1.2.9
   D-xylulose 5-phosphate + phosphate <=> acetyl phosphate + D-glyceraldehyde 3-phosphate + H2O  (CCO-CYTOSOL)
   Genes: lp_3551
   Note: BIOCYC: PHOSPHOKETOLASE-RXN

9. 1,6-Diphosphofructose aldolase (F16ALDOLASE-RXN), EC 4.1.2.13
   beta-D-fructose 1,6-bisphosphate <=> D-glyceraldehyde 3-phosphate + glycerone phosphate  (CCO-CYTOSOL)
   Genes: lp_0330
   Note: BIOCYC: F16ALDOLASE-RXN

10. D-Fructose 1-phosphate D-glyceraldehyde-3-phosphate-lyase (RXN-8631), EC 4.1.2.13
   beta-D-fructofuranose 1-phosphate <=> glycerone phosphate + D-glyceraldehyde  (CCO-CYTOSOL)
   Genes: lp_0330
   Note: BIOCYC: RXN-8631

11. D-Glyceraldehyde-3-phosphate ketol-isomerase (TRIOSEPISOMERIZATION-RXN), EC 5.3.1.1
   D-glyceraldehyde 3-phosphate <=> glycerone phosphate  (CCO-CYTOSOL)
   Genes: lp_0791
   Note: BIOCYC: TRIOSEPISOMERIZATION-RXN

12. L-Serine hydro-lyase (adding indoleglycerol-phosphate) (TRYPSYN-RXN), EC 4.2.1.20
   (1S,2R)-1-C-(indol-3-yl)glycerol 3-phosphate + L-serine <=> D-glyceraldehyde 3-phosphate + L-tryptophan + H2O  (CCO-CYTOSOL)
   Genes: lp_1657
   Note: BIOCYC: TRYPSYN-RXN

13. Sedoheptulose-7-phosphate:D-glyceraldehyde-3-phosphate (TRANSALDOL-RXN), EC 2.2.1.2
   D-sedoheptulose 7-phosphate + D-glyceraldehyde 3-phosphate <=> D-erythrose 4-phosphate + beta-D-fructofuranose 6-phosphate  (CCO-CYTOSOL)
   Genes: (lp_2600) or (lp_3539) or (lp_3617)
   Note: BIOCYC: TRANSALDOL-RXN

14. 2TRANSKETO-RXN (_2TRANSKETO-RXN), EC 2.2.1.1
   D-erythrose 4-phosphate + D-xylulose 5-phosphate <=> D-glyceraldehyde 3-phosphate + beta-D-fructofuranose 6-phosphate  (CCO-CYTOSOL)
   Genes: (lp_3135) or (lp_3538) or (lp_0489) or (lp_1083)
   Note: BIOCYC: 2TRANSKETO-RXN

15. PGLUCISOM-RXN-ALPHA-GLC-6-P//FRUCTOSE-6P.27., EC 5.3.1.9
   alpha-D-glucose 6-phosphate <=> beta-D-fructofuranose 6-phosphate  (CCO-CYTOSOL)
   Genes: lp_2502
   Note: BIOCYC: PGLUCISOM-RXN

16. PGLUCISOM-RXN-GLC-6-P//FRUCTOSE-6P.21., EC 5.3.1.9
   beta-D-glucose 6-phosphate <=> beta-D-fructofuranose 6-phosphate  (CCO-CYTOSOL)
   Genes: lp_2502
   Note: BIOCYC: PGLUCISOM-RXN

17. beta-D-Glucose 6-phosphate ketol-isomerase (PGLUCISOM-RXN), EC 5.3.1.9
   D-glucopyranose 6-phosphate <=> beta-D-fructofuranose 6-phosphate  (CCO-CYTOSOL)
   Genes: lp_2502
   Note: BIOCYC: PGLUCISOM-RXN

18. ATP:D-fructose 6-phosphotransferase (FRUCTOKINASE-RXN), EC 2.7.1.4
   beta-D-fructofuranose + ATP <=> beta-D-fructofuranose 6-phosphate + ADP + H+  (CCO-CYTOSOL)
   Genes: (lp_3637) or (lp_0184)
   Note: BIOCYC: FRUCTOKINASE-RXN

19. RXN-14812
   keto-D-fructose 6-phosphate <=> beta-D-fructofuranose 6-phosphate  (CCO-CYTOSOL)
   Note: BIOCYC: RXN-14812

20. L-GLN-FRUCT-6-P-AMINOTRANS-RXN-FRUCTOSE-6P/GLN//CPD-13469/GLT.31., EC 2.6.1.16
   L-glutamine + beta-D-fructofuranose 6-phosphate <=> alpha-D-glucosamine 6-phosphate + L-glutamate  (CCO-CYTOSOL)
   Genes: (lp_3335) or (lp_0822)
   Note: BIOCYC: L-GLN-FRUCT-6-P-AMINOTRANS-RXN

21. RXN-16424-Phosphorylated-Phosphoglucosamine-Mutase/CPD-13469//CPD0-1096/Phosphoglucosamine-Mutase.88.
   a phosphorylated phosphoglucosamine mutase + alpha-D-glucosamine 6-phosphate => glucosamine 1,6-diphosphate + a phosphoglucosamine mutase  (CCO-CYTOSOL)
   Genes: lp_0820
   Note: BIOCYC: RXN-16424

22. RXN0-7139
   glucosamine 1,6-diphosphate + a phosphoglucosamine mutase => D-glucosamine 1-phosphate + a phosphorylated phosphoglucosamine mutase  (CCO-CYTOSOL)
   Genes: lp_0820
   Note: BIOCYC: RXN0-7139

23. 5.4.2.10-RXN-CPD-13469//GLUCOSAMINE-1P.26. (_5.4.2.10-RXN-CPD-13469//GLUCOSAMINE-1P.26.)
   alpha-D-glucosamine 6-phosphate <=> D-glucosamine 1-phosphate  (CCO-CYTOSOL)
   Genes: lp_0820
   Note: BIOCYC: 5.4.2.10-RXN

24. 5.4.2.10-RXN (_5.4.2.10-RXN)
   D-glucosamine 6-phosphate <=> D-glucosamine 1-phosphate  (CCO-CYTOSOL)
   Genes: lp_0820
   Note: BIOCYC: 5.4.2.10-RXN

25. RXN-16424
   a phosphorylated phosphoglucosamine mutase + D-glucosamine 6-phosphate => glucosamine 1,6-diphosphate + a phosphoglucosamine mutase  (CCO-CYTOSOL)
   Genes: lp_0820
   Note: BIOCYC: RXN-16424

26. L-Leucine:2-oxoglutarate aminotransferase (BRANCHED-CHAINAMINOTRANSFERLEU-RXN), EC 2.6.1.6, 2.6.1.42
   L-leucine + 2-oxoglutarate <=> 4-methyl-2-oxopentanoate + L-glutamate  (CCO-CYTOSOL)
   Genes: lp_2390
   Note: BIOCYC: BRANCHED-CHAINAMINOTRANSFERLEU-RXN

27. L-Valine:2-oxoglutarate aminotransferase (BRANCHED-CHAINAMINOTRANSFERVAL-RXN), EC 2.6.1.42
   L-valine + 2-oxoglutarate <=> 3-methyl-2-oxobutanoate + L-glutamate  (CCO-CYTOSOL)
   Genes: lp_2390
   Note: BIOCYC: BRANCHED-CHAINAMINOTRANSFERVAL-RXN

28. L-Isoleucine:2-oxoglutarate aminotransferase (BRANCHED-CHAINAMINOTRANSFERILEU-RXN), EC 2.6.1.42
   L-isoleucine + 2-oxoglutarate <=> (S)-3-methyl-2-oxopentanoate + L-glutamate  (CCO-CYTOSOL)
   Genes: lp_2390
   Note: BIOCYC: BRANCHED-CHAINAMINOTRANSFERILEU-RXN

29. L-Glutamate:L-cysteine gamma-ligase (ADP-forming) (GLUTCYSLIG-RXN), EC 6.3.2.2
   L-cysteine + L-glutamate + ATP => gamma-L-glutamyl-L-cysteine + phosphate + ADP + H+  (CCO-CYTOSOL)
   Genes: lp_2324
   Note: BIOCYC: GLUTCYSLIG-RXN

30. 3-O-phospho-L-serine:2-oxoglutarate aminotransferase (PSERTRANSAMPYR-RXN), EC 2.6.1.52
   (3R)-3-hydroxy-2-oxo-4 phosphooxybutanoate + L-glutamate <=> 4-phosphooxy-L-threonine + 2-oxoglutarate  (CCO-CYTOSOL)
   Genes: lp_0204
   Note: BIOCYC: PSERTRANSAMPYR-RXN

31. RXN-15007, EC 2.6.1.11
   a [2-aminoadipate carrier protein]-L-ornithine + 2-oxoglutarate <=> a [2-aminoadipate carrier protein]-L-glutamate 5-semialdehyde + L-glutamate  (CCO-CYTOSOL)
   Genes: lp_0531
   Note: BIOCYC: RXN-15007

32. D-fructose-6-phosphate amidotransferase (L-GLN-FRUCT-6-P-AMINOTRANS-RXN), EC 2.6.1.16
   L-glutamine + beta-D-fructofuranose 6-phosphate <=> D-glucosamine 6-phosphate + L-glutamate  (CCO-CYTOSOL)
   Genes: (lp_3335) or (lp_0822)
   Note: BIOCYC: L-GLN-FRUCT-6-P-AMINOTRANS-RXN

33. 7,8-dihydropteroate:L-glutamate ligase (ADP-forming) (DIHYDROFOLATESYNTH-RXN), EC 6.3.2.12
   7,8-dihydropteroate + L-glutamate + ATP => 7,8-dihydrofolate monoglutamate + phosphate + ADP + H+  (CCO-CYTOSOL)
   Genes: (lp_2321) or (lp_3296)
   Note: BIOCYC: DIHYDROFOLATESYNTH-RXN

34. 5,6,7,8-Tetrahydrofolate:NADP+ oxidoreductase (RXN-19329), EC 1.5.1.3
   7,8-dihydrofolate monoglutamate + NADPH + H+ => tetrahydropteroyl mono-L-glutamate + NADP+  (CCO-CYTOSOL)
   Genes: lp_1869
   Note: BIOCYC: RXN-19329

35. N2-Acetyl-L-ornithine:2-oxoglutarate aminotransferase (ACETYLORNTRANSAM-RXN), EC 2.6.1.11
   N-acetyl-L-ornithine + 2-oxoglutarate <=> N-acetyl-L-glutamate 5-semialdehyde + L-glutamate  (CCO-CYTOSOL)
   Genes: lp_0531
   Note: BIOCYC: ACETYLORNTRANSAM-RXN

36. N-Acetyl-L-glutamate-5-semialdehyde:NADP+ 5-oxidoreductase (N-ACETYLGLUTPREDUCT-RXN), EC 1.2.1.38
   N-acetyl-L-glutamate 5-semialdehyde + NADP+ + phosphate <=> N-acetylglutamyl-phosphate + NADPH + H+  (CCO-CYTOSOL)
   Genes: (lp_0487) or (lp_0528)
   Note: BIOCYC: N-ACETYLGLUTPREDUCT-RXN

37. ATP:N-acetyl-L-glutamate 5-phosphotransferase (ACETYLGLUTKIN-RXN), EC 2.7.2.8
   N-acetyl-L-glutamate + ATP <=> N-acetylglutamyl-phosphate + ADP  (CCO-CYTOSOL)
   Genes: lp_0530
   Note: BIOCYC: ACETYLGLUTKIN-RXN

38. 5-Phosphoribosylamine:pyrophosphate phosphoribosyltransferase (PRPPAMIDOTRANS-RXN), EC 2.4.2.14
   5-phospho-beta-D-ribosylamine + L-glutamate + diphosphate <=> L-glutamine + 5-phospho-alpha-D-ribose 1-diphosphate + H2O  (CCO-CYTOSOL)
   Genes: lp_2723
   Note: BIOCYC: PRPPAMIDOTRANS-RXN

39. 6.3.5.7-RXN (_6.3.5.7-RXN)
   an L-glutamyl-[tRNAGln] + L-glutamine + ATP + H2O => an L-glutaminyl-[tRNAGln] + phosphate + L-glutamate + ADP + H+  (CCO-CYTOSOL)
   Genes: (lp_1147) or (lp_1148) or (lp_1149)
   Note: BIOCYC: 6.3.5.7-RXN

40. L-Cysteate:2-oxoglutarate aminotransferase (RXN-11737), EC 2.6.1.1
   L-cysteate + 2-oxoglutarate <=> 3-sulfopyruvate + L-glutamate  (CCO-CYTOSOL)
   Genes: lp_1739
   Note: BIOCYC: RXN-11737

41. L-Phenylalanine:2-oxoglutarate aminotransferase (RXN-10814), EC 2.6.1.1
   L-phenylalanine + 2-oxoglutarate <=> keto-phenylpyruvate + L-glutamate  (CCO-CYTOSOL)
   Genes: lp_1739
   Note: BIOCYC: RXN-10814

42. L-Aspartate:2-oxoglutarate aminotransferase (RXN-13697), EC 2.6.1.1
   L-aspartate + 2-oxoglutarate <=> oxaloacetate + L-glutamate  (CCO-CYTOSOL)
   Genes: lp_1739
   Note: BIOCYC: RXN-13697

43. 3-Aminopropanoate:2-oxoglutarate aminotransferase (RXN-2901), EC 2.6.1.19
   beta-alanine + 2-oxoglutarate <=> 3-oxopropanoate + L-glutamate  (CCO-CYTOSOL)
   Genes: lp_1721
   Note: BIOCYC: RXN-2901

44. Citrate oxaloacetate-lyase ((pro-3S)-CH2COO- -->acetate) (CITLY-RXN), EC 4.1.3.6
   citrate <=> oxaloacetate + acetate  (CCO-CYTOSOL)
   Genes: (lp_1109) or (lp_1108)
   Note: BIOCYC: CITLY-RXN

45. O-Acetyl-L-homoserine acetate-lyase (adding methanethiol) (O-ACETYLHOMOSERINE-THIOL-LYASE-RXN), EC 2.5.1.49
   O-acetyl-L-homoserine + methanethiol <=> L-methionine + acetate + H+  (CCO-CYTOSOL)
   Genes: lp_2536
   Note: BIOCYC: O-ACETYLHOMOSERINE-THIOL-LYASE-RXN

46. O-Acetyl-L-homoserine acetate-lyase (adding methanethiol) (ACETYLHOMOSER-CYS-RXN), EC 2.5.1.49
   hydrogen sulfide + O-acetyl-L-homoserine <=> L-homocysteine + acetate + H+  (CCO-CYTOSOL)
   Genes: lp_2536
   Note: BIOCYC: ACETYLHOMOSER-CYS-RXN

47. [citrate (pro-3S)-lyase] ligase (CITC-RXN), EC 6.2.1.22
   a holo [citrate lyase acyl-carrier protein] + acetate + ATP => an acetyl-holo [citrate lyase acyl-carrier protein] + AMP + diphosphate  (CCO-CYTOSOL)
   Genes: lp_1106
   Note: BIOCYC: CITC-RXN

48. 3.5.1.80-RXN (_3.5.1.80-RXN), EC 3.5.1.25
   N-acetyl-D-galactosamine 6-phosphate + H2O <=> D-galactosamine 6-phosphate + acetate  (CCO-CYTOSOL)
   Genes: lp_0562
   Note: BIOCYC: 3.5.1.80-RXN

49. RXN66-562, EC 4.2.1.22
   L-cysteine + L-homocysteine => L-cystathionine + hydrogen sulfide  (CCO-CYTOSOL)
   Genes: lp_0256
   Note: BIOCYC: RXN66-562

50. RXN-15348
   S-sulfanylglutathione + glutathione <=> glutathione disulfide + hydrogen sulfide  (CCO-CYTOSOL)
   Note: BIOCYC: RXN-15348

51. RXN-10851
   2 S-sulfanylglutathione + a reduced electron acceptor <=> bisorganyltrisulfane + an oxidized electron acceptor + hydrogen sulfide  (CCO-CYTOSOL)
   Note: BIOCYC: RXN-10851

52. (R)-2-hydroxy-acid:(acceptor) 2-oxidoreductase (D-2-HYDROXY-ACID-DEHYDROGENASE-RXN), EC 1.1.99.6
   (R)-lactate + an oxidized electron acceptor => pyruvate + a reduced electron acceptor  (CCO-CYTOSOL)
   Genes: lp_2532
   Note: BIOCYC: D-2-HYDROXY-ACID-DEHYDROGENASE-RXN

53. Isochorismate pyruvate-hydrolase (ISOCHORMAT-RXN), EC 3.3.2.1
   isochorismate + H2O <=> (2S,3S)-2,3-dihydroxy-2,3-dihydrobenzoate + pyruvate  (CCO-CYTOSOL)
   Genes: lp_1659
   Note: BIOCYC: ISOCHORMAT-RXN

54. 4-amino-4-deoxychorismate pyruvate-lyase (ADCLY-RXN), EC 4.1.3.38
   4-amino-4-deoxychorismate <=> 4-aminobenzoate + pyruvate + H+  (CCO-CYTOSOL)
   Genes: lp_1561
   Note: BIOCYC: ADCLY-RXN

55. ACNEULY-RXN-CPD0-1123//N-acetyl-D-mannosamine/PYRUVATE.43., EC 4.1.3.3
   N-acetyl-beta-neuraminate <=> N-acetyl-D-mannosamine + pyruvate  (CCO-CYTOSOL)
   Genes: lp_3568
   Note: BIOCYC: ACNEULY-RXN

56. D-Mannitol:NAD+ 2-oxidoreductase (ACNEULY-RXN), EC 4.1.3.3
   N-acetylneuraminate <=> N-acetyl-D-mannosamine + pyruvate  (CCO-CYTOSOL)
   Genes: lp_3568
   Note: BIOCYC: ACNEULY-RXN

57. RXN-16006-N-acetyl-D-mannosamine//N-ACETYL-D-GLUCOSAMINE.47., EC 5.1.3.8
   N-acetyl-D-mannosamine <=> N-acetyl-beta-D-glucosamine  (CCO-CYTOSOL)
   Genes: lp_3566
   Note: BIOCYC: RXN-16006

58. N-acetyl-beta-D-glucosamine 2-epimerase (R381-RXN), EC 5.1.3.8
   N-acetyl-beta-D-mannosamine <=> N-acetyl-beta-D-glucosamine  (CCO-CYTOSOL)
   Genes: lp_3566
   Note: BIOCYC: R381-RXN

59. D-Mannitol:NAD+ 2-oxidoreductase (RXN-16006), EC 5.1.3.8
   N-acetyl-D-mannosamine <=> N-acetyl-D-glucosamine  (CCO-CYTOSOL)
   Genes: lp_3566
   Note: BIOCYC: RXN-16006

60. RXN-16006-N-ACETYL-D-MANNOSAMINE//N-acetyl-D-glucosamine.47., EC 5.1.3.8
   N-acetyl-beta-D-mannosamine <=> N-acetyl-D-glucosamine  (CCO-CYTOSOL)
   Genes: lp_3566
   Note: BIOCYC: RXN-16006

61. ACNEULY-RXN-N-ACETYLNEURAMINATE//N-ACETYL-D-MANNOSAMINE/PYRUVATE.53., EC 4.1.3.3
   N-acetylneuraminate <=> N-acetyl-beta-D-mannosamine + pyruvate  (CCO-CYTOSOL)
   Genes: lp_3568
   Note: BIOCYC: ACNEULY-RXN

62. 2-aceto-2-hydroxybutanoate synthase (ACETOOHBUTSYN-RXN), EC 2.2.1.6
   2-oxobutanoate + pyruvate + H+ <=> (S)-2-aceto-2-hydroxybutanoate + CO2  (CCO-CYTOSOL)
   Genes: lp_1005
   Note: BIOCYC: ACETOOHBUTSYN-RXN

63. Pyruvate:carbon-dioxide ligase (ADP-forming) (PYRUVATE-CARBOXYLASE-RXN), EC 6.4.1.1
   pyruvate + hydrogencarbonate + ATP => oxaloacetate + phosphate + ADP + H+  (CCO-CYTOSOL)
   Genes: lp_2136
   Note: BIOCYC: PYRUVATE-CARBOXYLASE-RXN

64. ATP:pyruvate,water phosphotransferase (PEPSYNTH-RXN), EC 2.7.9.2
   pyruvate + ATP + H2O <=> phosphoenolpyruvate + phosphate + AMP + 2 H+  (CCO-CYTOSOL)
   Genes: lp_1912
   Note: BIOCYC: PEPSYNTH-RXN

65. RXN-17354
   phosphoenolpyruvate + a [PTS enzyme I]-L-histidine => a [PTS enzyme I]-Npi-phospho-L-histidine + pyruvate  (CCO-CYTOSOL)
   Genes: lp_1274
   Note: BIOCYC: RXN-17354

66. RXN-17355
   a [PTS enzyme I]-Npi-phospho-L-histidine + an [HPr]-L-histidine => a [PTS enzyme I]-L-histidine + an [HPr protein]-Npi-phospho-L-histidine  (CCO-CYTOSOL)
   Genes: lp_1274
   Note: BIOCYC: RXN-17355

67. 1-Deoxy-D-xylulose-5-phosphate pyruvate-lyase (carboxylating) (DXS-RXN), EC 2.2.1.7
   D-glyceraldehyde 3-phosphate + pyruvate + H+ <=> 1-deoxy-D-xylulose 5-phosphate + CO2  (CCO-CYTOSOL)
   Genes: lp_2610
   Note: BIOCYC: DXS-RXN

68. 2.7.3.9-RXN (_2.7.3.9-RXN)
   phosphoenolpyruvate + an [HPr]-L-histidine => an [HPr protein]-Npi-phospho-L-histidine + pyruvate  (CCO-CYTOSOL)
   Genes: lp_1274
   Note: BIOCYC: 2.7.3.9-RXN

69. 2PGADEHYDRAT-RXN (_2PGADEHYDRAT-RXN), EC 4.2.1.11
   2-phospho-D-glycerate <=> phosphoenolpyruvate + H2O  (CCO-CYTOSOL)
   Genes: (lp_0792) or (lp_1920)
   Note: BIOCYC: 2PGADEHYDRAT-RXN

70. RXN-14207, EC 2.7.1.40
   phosphoenolpyruvate + dGDP + H+ => dGTP + pyruvate  (CCO-CYTOSOL)
   Genes: lp_1897
   Note: BIOCYC: RXN-14207

71. RXN-14117, EC 2.7.1.40
   phosphoenolpyruvate + GDP + H+ => GTP + pyruvate  (CCO-CYTOSOL)
   Genes: lp_1897
   Note: BIOCYC: RXN-14117

72. RXN-14192, EC 2.7.1.40
   phosphoenolpyruvate + dADP + H+ => dATP + pyruvate  (CCO-CYTOSOL)
   Genes: lp_1897
   Note: BIOCYC: RXN-14192

73. Nucleoside triphosphate pyrophosphorylase (datp) (RXN0-384), EC 3.6.1.9
   dATP + H2O <=> dAMP + diphosphate + H+  (CCO-CYTOSOL)
   Genes: (lp_1987) or (lp_2114) or (lp_0119)
   Note: BIOCYC: RXN0-384

74. ATP:deoxyadenosine 5'-phosphotransferase (DEOXYADENOSINE-KINASE-RXN), EC 2.7.1.74, 2.7.1.76, 2.7.1.145
   2'-deoxyadenosine + ATP <=> dAMP + ADP + H+  (CCO-CYTOSOL)
   Genes: lp_1329
   Note: BIOCYC: DEOXYADENOSINE-KINASE-RXN

75. ATP:pyruvate O2-phosphotransferase (PEPDEPHOS-RXN), EC 2.7.1.40
   phosphoenolpyruvate + ADP + H+ => pyruvate + ATP  (CCO-CYTOSOL)
   Genes: lp_1897
   Note: BIOCYC: PEPDEPHOS-RXN

76. RXN-6081
   (S)-2-acetolactate + an oxidized electron acceptor + H+ => diacetyl + CO2 + a reduced electron acceptor  (CCO-CYTOSOL)
   Note: BIOCYC: RXN-6081

77. O-Succinyl-L-homoserine succinate-lyase (adding cysteine) (RXN-9384), EC 2.5.1.48
   hydrogen sulfide + O-succinyl-L-homoserine <=> succinate + L-homocysteine + H+  (CCO-CYTOSOL)
   Genes: lp_2634
   Note: BIOCYC: RXN-9384

78. S-Adenosyl-L-methionine:L-homocysteine S-methyltransferase (HOMOCYSTEINE-S-METHYLTRANSFERASE-RXN), EC 2.1.1.10
   S-adenosyl-L-methionine + L-homocysteine => S-adenosyl-L-homocysteine + L-methionine + H+  (CCO-CYTOSOL)
   Genes: (lp_1298) or (lp_1375)
   Note: BIOCYC: HOMOCYSTEINE-S-METHYLTRANSFERASE-RXN

79. S-adenosylmethionine:tRNA ribosyltransferase-isomerase (RXN0-1342), EC 2.4.99.17
   a 7-aminomethyl-7-deazaguanosine34 in tRNA + S-adenosyl-L-methionine <=> an epoxyqueuosine34 in tRNA + adenine + L-methionine + H+  (CCO-CYTOSOL)
   Genes: lp_2285
   Note: BIOCYC: RXN0-1342

80. chloro-purine nucleoside phosphorylase (RXN-11715), EC 2.4.2.1
   5'-chloro-5'-deoxyadenosine + phosphate <=> 5-chloro-5-deoxyribose 1-phosphate + adenine  (CCO-CYTOSOL)
   Genes: lp_0125
   Note: BIOCYC: RXN-11715

81. Deoxyadenosine:orthophosphate ribosyltransferase (DEOXYADENPHOSPHOR-RXN), EC 2.4.2.1
   2'-deoxyadenosine + phosphate <=> 2-deoxy-alpha-D-ribose 1-phosphate + adenine  (CCO-CYTOSOL)
   Genes: lp_0125
   Note: BIOCYC: DEOXYADENPHOSPHOR-RXN

82. 5'-deoxy-5'-fluoroadenosine phosphorylase (RXN-11743), EC 2.4.2.1
   5'-deoxy-5'-fluoroadenosine + phosphate <=> 5-fluoro-5-deoxy-D-ribose 1-phosphate + adenine  (CCO-CYTOSOL)
   Genes: lp_0125
   Note: BIOCYC: RXN-11743

83. RXN-7001-ADENOSINE/ARSENATE//ADENINE/RIBOSE-1-ARSENATE.46., EC 2.4.2.1
   adenosine + arsenate <=> ribose-1-arsenate + adenine  (CCO-CYTOSOL)
   Genes: lp_0125
   Note: BIOCYC: RXN-7001

84. 2.7.8.25-RXN (_2.7.8.25-RXN), EC 2.4.2.52
   3'-dephospho-CoA + ATP + H+ <=> 2'-(5''-triphospho-alpha-D-ribosyl)-3'-dephospho-CoA + adenine  (CCO-CYTOSOL)
   Genes: lp_1093
   Note: BIOCYC: 2.7.8.25-RXN

85. 2.7.7.61-RXN (_2.7.7.61-RXN)
   2'-(5''-triphospho-alpha-D-ribosyl)-3'-dephospho-CoA + an apo [citrate-lyase acyl-carrier protein] <=> a holo [citrate lyase acyl-carrier protein] + diphosphate + H+  (CCO-CYTOSOL)
   Genes: lp_1114
   Note: BIOCYC: 2.7.7.61-RXN

86. RXN-7001-INOSINE/ARSENATE//HYPOXANTHINE/RIBOSE-1-ARSENATE.49., EC 2.4.2.1
   inosine + arsenate <=> ribose-1-arsenate + hypoxanthine  (CCO-CYTOSOL)
   Genes: lp_0125
   Note: BIOCYC: RXN-7001

87. Deoxyinosine:orthophosphate ribosyltransferase (DEOXYINOPHOSPHOR-RXN), EC 2.4.2.1
   2'-deoxyinosine + phosphate <=> hypoxanthine + 2-deoxy-alpha-D-ribose 1-phosphate  (CCO-CYTOSOL)
   Genes: lp_0125
   Note: BIOCYC: DEOXYINOPHOSPHOR-RXN

88. Deoxyguanosine:orthophosphate ribosyltransferase (DEOXYGUANPHOSPHOR-RXN), EC 2.4.2.1
   2'-deoxyguanosine + phosphate <=> 2-deoxy-alpha-D-ribose 1-phosphate + guanine  (CCO-CYTOSOL)
   Genes: lp_0125
   Note: BIOCYC: DEOXYGUANPHOSPHOR-RXN

89. RXN-7001-GUANOSINE/ARSENATE//GUANINE/RIBOSE-1-ARSENATE.46., EC 2.4.2.1
   arsenate + guanosine <=> ribose-1-arsenate + guanine  (CCO-CYTOSOL)
   Genes: lp_0125
   Note: BIOCYC: RXN-7001

90. Q-insertase (RXN0-1321), EC 2.4.2.29
   preQ1 + a guanine34 in tRNA <=> a 7-aminomethyl-7-deazaguanosine34 in tRNA + guanine  (CCO-CYTOSOL)
   Genes: lp_2282
   Note: BIOCYC: RXN0-1321

91. inosine:orthophosphate ribosyltransferase (INOPHOSPHOR-RXN), EC 2.4.2.1
   inosine + phosphate <=> alpha-D-ribose-1-phosphate + hypoxanthine  (CCO-CYTOSOL)
   Genes: lp_0125
   Note: BIOCYC: INOPHOSPHOR-RXN

92. O-succinylhomoserine lyase (methanethiol) (RXN-18602), EC 2.5.1.48
   methanethiol + O-succinyl-L-homoserine <=> succinate + L-methionine + H+  (CCO-CYTOSOL)
   Genes: lp_2634
   Note: BIOCYC: RXN-18602

93. N-Succinyl-LL-2,6-diaminoheptanedioate amidohydrolase (SUCCDIAMINOPIMDESUCC-RXN), EC 3.5.1.18
   N-succinyl-L,L-2,6-diaminopimelate + H2O <=> succinate + L,L-diaminopimelate  (CCO-CYTOSOL)
   Genes: (lp_2855) or (lp_1923)
   Note: BIOCYC: SUCCDIAMINOPIMDESUCC-RXN

94. Homocysteine Methyltransferase (MMUM-RXN), EC 2.1.1.10
   S-methyl-L-methionine + L-homocysteine => 2 L-methionine + H+  (CCO-CYTOSOL)
   Genes: (lp_1298) or (lp_1375)
   Note: BIOCYC: MMUM-RXN

95. glutathione:NADP+ oxidoreductase (GLUTATHIONE-REDUCT-NADPH-RXN), EC 1.8.1.7
   2 glutathione + NADP+ <=> glutathione disulfide + NADPH + H+  (CCO-CYTOSOL)
   Genes: (lp_3267) or (lp_0369) or (lp_1253) or (lp_1822)
   Note: BIOCYC: GLUTATHIONE-REDUCT-NADPH-RXN

96. Beta-cystathionase (CYSTATHIONINE-BETA-LYASE-RXN), EC 4.4.1.13
   L-cystathionine + H2O => ammonium + pyruvate + L-homocysteine  (CCO-CYTOSOL)
   Genes: (lp_2751) or (lp_2888) or (lp_3517) or (lp_0255)
   Note: BIOCYC: CYSTATHIONINE-BETA-LYASE-RXN

97. Phenylpyruvate keto-enol-isomerase (PHENYLPYRUVATE-TAUTOMERASE-RXN), EC 5.3.2.1
   keto-phenylpyruvate <=> enol-phenylpyruvate  (CCO-CYTOSOL)
   Note: BIOCYC: PHENYLPYRUVATE-TAUTOMERASE-RXN

98. Deamido-NAD+:L-glutamine amido-ligase (AMP-forming) (NAD-SYNTH-GLN-RXN), EC 6.3.5.1
   nicotinate adenine dinucleotide + L-glutamine + ATP + H2O => NAD+ + L-glutamate + AMP + diphosphate + H+  (CCO-CYTOSOL)
   Genes: lp_0566
   Note: BIOCYC: NAD-SYNTH-GLN-RXN

99. 5'-Phosphoribosylformylglycinamide:L-glutamine amido-ligase (FGAMSYN-RXN), EC 6.3.5.3
   N2-formyl-N1-(5-phospho-beta-D-ribosyl)glycinamide + L-glutamine + ATP + H2O => 2-(formamido)-N1-(5-phospho-beta-D-ribosyl)acetamidine + phosphate + L-glutamate + ADP + H+  (CCO-CYTOSOL)
   Genes: (lp_2724) or (lp_2725) or (lp_2726)
   Note: BIOCYC: FGAMSYN-RXN

100. 2-(Formamido)-N1-(5-phosphoribosyl)acetamidine cyclo-ligase (AIRS-RXN), EC 6.3.3.1
   2-(formamido)-N1-(5-phospho-beta-D-ribosyl)acetamidine + ATP => 5-amino-1-(5-phospho-beta-D-ribosyl)imidazole + phosphate + ADP + H+  (CCO-CYTOSOL)
   Genes: lp_2722
   Note: BIOCYC: AIRS-RXN

101. 1-(5-Phospho-D-ribosyl)-5-amino-4-imidazolecarboxylate carboxy-lyase (AIRCARBOXY-RXN), EC 4.1.1.21
   5-amino-1-(5-phospho-D-ribosyl)imidazole-4-carboxylate + 2 H+ <=> 5-amino-1-(5-phospho-beta-D-ribosyl)imidazole + CO2  (CCO-CYTOSOL)
   Genes: (lp_2728) or (lp_2729) or (lp_1141)
   Note: BIOCYC: AIRCARBOXY-RXN

102. 1-(5'-Phosphoribosyl)-5-amino-4-imidazolecarboxamide:pyrophosphate (RXN-14270), EC 2.4.2.7
   5-amino-4-imidazolecarboxyamide + 5-phospho-alpha-D-ribose 1-diphosphate => 5-amino-1-(5-phospho-D-ribosyl)imidazole-4-carboxamide + diphosphate  (CCO-CYTOSOL)
   Genes: lp_2086
   Note: BIOCYC: RXN-14270

103. 1-(5'-Phosphoribosyl)-5-amino-4-(N-succinocarboxamide)-imidazole (AICARSYN-RXN), EC 4.3.2.2
   5'-phosphoribosyl-4-(N-succinocarboxamide)-5-aminoimidazole <=> 5-amino-1-(5-phospho-D-ribosyl)imidazole-4-carboxamide + fumarate  (CCO-CYTOSOL)
   Genes: lp_3269
   Note: BIOCYC: AICARSYN-RXN

104. (S)-Malate hydro-lyase (FUMHYDR-RXN), EC 4.2.1.2
   (S)-malate <=> fumarate + H2O  (CCO-CYTOSOL)
   Genes: lp_1112
   Note: BIOCYC: FUMHYDR-RXN

105. RXN-22, EC 4.3.2.1
   canavaninosuccinate <=> L-canavanine + fumarate  (CCO-CYTOSOL)
   Genes: lp_0776
   Note: BIOCYC: RXN-22

106. N-(L-Argininosuccinate) arginie-lyase (ARGSUCCINLYA-RXN), EC 4.3.2.1
   L-arginino-succinate <=> fumarate + L-arginine  (CCO-CYTOSOL)
   Genes: lp_0776
   Note: BIOCYC: ARGSUCCINLYA-RXN

107. Nicotinate D-ribonucleotide:pyrophosphate phosphoribosyltransferase (NICOTINATEPRIBOSYLTRANS-RXN), EC 6.3.4.21
   nicotinate + 5-phospho-alpha-D-ribose 1-diphosphate + ATP + H2O => beta-nicotinate D-ribonucleotide + phosphate + diphosphate + ADP  (CCO-CYTOSOL)
   Genes: (lp_2771) or (lp_0565)
   Note: BIOCYC: NICOTINATEPRIBOSYLTRANS-RXN

108. ATP:nicotinamide-nucleotide adenylyltransferase (NICONUCADENYLYLTRAN-RXN), EC 2.7.7.18
   beta-nicotinate D-ribonucleotide + ATP + H+ => nicotinate adenine dinucleotide + diphosphate  (CCO-CYTOSOL)
   Genes: lp_1530
   Note: BIOCYC: NICONUCADENYLYLTRAN-RXN

109. Deamino-NAD+:ammonia ligase (AMP-forming) (NAD-SYNTH-NH3-RXN), EC 6.3.1.5
   nicotinate adenine dinucleotide + ammonium + ATP => NAD+ + AMP + diphosphate + H+  (CCO-CYTOSOL)
   Genes: lp_0566
   Note: BIOCYC: NAD-SYNTH-NH3-RXN

110. RXN-15006, EC 1.2.1.38
   a [2-aminoadipate carrier protein]-L-glutamate 5-semialdehyde + NADP+ + phosphate <=> a [2-aminoadipate carrier protein]-L-glutamate 5-phosphate + NADPH + H+  (CCO-CYTOSOL)
   Genes: (lp_0487) or (lp_0528)
   Note: BIOCYC: RXN-15006

111. RXN-15005, EC 2.7.2.8
   a [2-aminoadipate carrier protein]-L-glutamate + ATP <=> a [2-aminoadipate carrier protein]-L-glutamate 5-phosphate + ADP  (CCO-CYTOSOL)
   Genes: lp_0530
   Note: BIOCYC: RXN-15005

112. 6PFRUCTPHOS-RXN (_6PFRUCTPHOS-RXN), EC 2.7.1.11
   beta-D-fructofuranose 6-phosphate + ATP <=> beta-D-fructose 1,6-bisphosphate + ADP + H+  (CCO-CYTOSOL)
   Genes: lp_1898
   Note: BIOCYC: 6PFRUCTPHOS-RXN

113. 1TRANSKETO-RXN-D-SEDOHEPTULOSE-7-P/GAP//CPD-15895/XYLULOSE-5-PHOSPHATE.56. (_1TRANSKETO-RXN-D-SEDOHEPTULOSE-7-P/GAP//CPD-15895/XYLULOSE-5-PHOSPHATE.56.), EC 2.2.1.1
   D-sedoheptulose 7-phosphate + D-glyceraldehyde 3-phosphate <=> aldehydo-D-ribose 5-phosphate + D-xylulose 5-phosphate  (CCO-CYTOSOL)
   Genes: (lp_3135) or (lp_3538) or (lp_0489) or (lp_1083)
   Note: BIOCYC: 1TRANSKETO-RXN

114. APDH (RXN-11106), EC 1.1.1.301
   D-arabitol 1-phosphate + NAD+ <=> D-xylulose 5-phosphate + NADH + H+  (CCO-CYTOSOL)
   Genes: lp_3545
   Note: BIOCYC: RXN-11106

115. 1TRANSKETO-RXN-D-SEDOHEPTULOSE-7-P/GAP//CPD-16551/XYLULOSE-5-PHOSPHATE.56. (_1TRANSKETO-RXN-D-SEDOHEPTULOSE-7-P/GAP//CPD-16551/XYLULOSE-5-PHOSPHATE.56.), EC 2.2.1.1
   D-sedoheptulose 7-phosphate + D-glyceraldehyde 3-phosphate <=> beta-D-ribose 5-phosphate + D-xylulose 5-phosphate  (CCO-CYTOSOL)
   Genes: (lp_3135) or (lp_3538) or (lp_0489) or (lp_1083)
   Note: BIOCYC: 1TRANSKETO-RXN

116. RXN-15346
   beta-D-ribose 5-phosphate => aldehydo-D-ribose 5-phosphate  (CCO-CYTOSOL)
   Note: BIOCYC: RXN-15346

117. 1TRANSKETO-RXN-D-SEDOHEPTULOSE-7-P/GAP//CPD-15318/XYLULOSE-5-PHOSPHATE.56. (_1TRANSKETO-RXN-D-SEDOHEPTULOSE-7-P/GAP//CPD-15318/XYLULOSE-5-PHOSPHATE.56.), EC 2.2.1.1
   D-sedoheptulose 7-phosphate + D-glyceraldehyde 3-phosphate <=> alpha-D-ribose 5-phosphate + D-xylulose 5-phosphate  (CCO-CYTOSOL)
   Genes: (lp_3135) or (lp_3538) or (lp_0489) or (lp_1083)
   Note: BIOCYC: 1TRANSKETO-RXN

118. RXN-15345
   alpha-D-ribose 5-phosphate => beta-D-ribose 5-phosphate  (CCO-CYTOSOL)
   Note: BIOCYC: RXN-15345

119. RXN-14997
   alpha-D-ribose 5-phosphate => aldehydo-D-ribose 5-phosphate  (CCO-CYTOSOL)
   Note: BIOCYC: RXN-14997

120. 1TRANSKETO-RXN (_1TRANSKETO-RXN), EC 2.2.1.1
   D-sedoheptulose 7-phosphate + D-glyceraldehyde 3-phosphate <=> D-ribose 5-phosphate + D-xylulose 5-phosphate  (CCO-CYTOSOL)
   Genes: (lp_3135) or (lp_3538) or (lp_0489) or (lp_1083)
   Note: BIOCYC: 1TRANSKETO-RXN

121. 2-deoxy-D-ribose-5-phosphate acetaldehyde-lyase (DEOXYRIBOSE-P-ALD-RXN), EC 4.1.2.4
   2-deoxy-D-ribose 5-phosphate <=> acetaldehyde + D-glyceraldehyde 3-phosphate  (CCO-CYTOSOL)
   Genes: lp_0497
   Note: BIOCYC: DEOXYRIBOSE-P-ALD-RXN

122. RXN66-1, EC 1.11.1.6
   ethanol + hydrogen peroxide <=> acetaldehyde + 2 H2O  (CCO-CYTOSOL)
   Genes: lp_3578
   Note: BIOCYC: RXN66-1

123. 3,4-Dihydroxy-2-butanone 4-phosphate synthase (DIOHBUTANONEPSYN-RXN), EC 4.1.99.12
   D-ribulose 5-phosphate <=> 1-deoxy-L-glycero-tetrulose 4-phosphate + formate + H+  (CCO-CYTOSOL)
   Genes: lp_1437
   Note: BIOCYC: DIOHBUTANONEPSYN-RXN

124. RXN0-724, EC 1.1.98.6
   formate + UTP + H+ => dUTP + CO2 + H2O  (CCO-CYTOSOL)
   Genes: lp_2932
   Note: BIOCYC: RXN0-724

125. RXN0-723, EC 1.1.98.6
   formate + CTP + H+ => dCTP + CO2 + H2O  (CCO-CYTOSOL)
   Genes: lp_2932
   Note: BIOCYC: RXN0-723

126. dCTP nucleotidohydrolase (DCTP-PYROPHOSPHATASE-RXN), EC 3.6.1.9, 3.6.1.12, 3.6.1.65
   dCTP + H2O => dCMP + diphosphate + H+  (CCO-CYTOSOL)
   Genes: (lp_2114) or (lp_0119)
   Note: BIOCYC: DCTP-PYROPHOSPHATASE-RXN

127. RIBONUCLEOSIDE-TRIP-REDUCT-RXN-FORMATE/ITP/PROTON//DITP/CARBON-DIOXIDE/WATER.46., EC 1.1.98.6
   formate + ITP + H+ => dITP + CO2 + H2O  (CCO-CYTOSOL)
   Genes: lp_2932
   Note: BIOCYC: RIBONUCLEOSIDE-TRIP-REDUCT-RXN

128. ATP:nucleoside-diphosphate phosphatransferase (RXN-14228), EC 2.7.4.6
   dIDP + ATP <=> dITP + ADP  (CCO-CYTOSOL)
   Genes: lp_0242
   Note: BIOCYC: RXN-14228

129. D-Ribitol-5-phosphate:NAD+ 2-oxidoreductase (RIBITOL-5-PHOSPHATE-2-DEHYDROGENASE-RXN), EC 1.1.1.405
   NADPH + D-ribulose 5-phosphate + H+ => D-ribitol 5-phosphate + NADP+  (CCO-CYTOSOL)
   Genes: lp_1817
   Note: BIOCYC: RIBITOL-5-PHOSPHATE-2-DEHYDROGENASE-RXN

130. 2.7.7.40-RXN (_2.7.7.40-RXN)
   D-ribitol 5-phosphate + CTP + H+ <=> CDP-ribitol + diphosphate  (CCO-CYTOSOL)
   Genes: lp_1816
   Note: BIOCYC: 2.7.7.40-RXN

131. RXN-18411-CPD-372/NAD//RIBULOSE-5P/NADH/PROTON.37., EC 1.1.1.137
   NADH + D-ribulose 5-phosphate + H+ => D-ribitol 5-phosphate + NAD+  (CCO-CYTOSOL)
   Genes: lp_1817
   Note: BIOCYC: RXN-18411

132. Xanthosine ribohydrolase (RXN0-363), EC 3.2.2.1
   xanthosine + H2O => D-ribofuranose + xanthine  (CCO-CYTOSOL)
   Genes: (lp_2591) or (lp_0363)
   Note: BIOCYC: RXN0-363

133. RXN-14882
   aldehydo-D-ribose <=> D-ribofuranose  (CCO-CYTOSOL)
   Note: BIOCYC: RXN-14882

134. ANase (PURINE-NUCLEOSIDASE-RXN), EC 3.2.2.1
   a purine ribonucleoside + H2O => a purine base + D-ribofuranose  (CCO-CYTOSOL)
   Genes: (lp_2591) or (lp_0363)
   Note: BIOCYC: PURINE-NUCLEOSIDASE-RXN